One subsystem of SRR9220024.asm1 (Gibbons-Lab/2021_microbiome_course_data), a genome-scale metabolic model of an organism or community that the file does not name: 25 reactions and 10 genes.
The model file names no subsystems; reactions are grouped by the subsystem or pathway that their identifiers have in BiGG, VMH, KEGG or MetaCyc, so a group may be only a fragment of its pathway.

reaction | equation | compartment | EC | gene rule | PMID
Acetyl-CoA acyltransferase (hexadecanoyl-CoA), (r) | 3-Oxooctadecanoyl-CoA + CoA <-> Acetyl-CoA + Palmitoyl-CoA (n-C16:0CoA) | cytosol | - | k141_53_48 | -
Acetyl-CoA C-acetyltransferase | 2 Acetyl-CoA <-> Acetoacetyl-CoA + CoA | cytosol | 2.3.1.9 | k141_53_48 | -
3-hydroxyacyl-CoA dehydrogenase (acetoacetyl-CoA) | Acetoacetyl-CoA + H+ + NADH <-> (S)-3-Hydroxybutanoyl-CoA + NAD+ | cytosol | 1.1.1.35 | k141_6_40 | -
3-hydroxyacyl-CoA dehydratase (3-hydroxybutanoyl-CoA) | (S)-3-Hydroxybutanoyl-CoA <-> Crotonoyl-CoA + H2O | cytosol | 4.2.1.150, 4.2.1.17, 4.2.1.55 | k141_12_188 | -
Acetyl-CoA C-acyltransferase (butanoyl-CoA) (r) | Acetyl-CoA + Butanoyl-CoA <-> 3-Oxohexanoyl-CoA + CoA | cytosol | 2.3.1.16, 2.3.1.9 | k141_53_48 | -
Acetyl-CoA C-acyltransferase (hexanoyl-CoA) (r) | Acetyl-CoA + Hexanoyl-CoA (n-C6:0CoA) <-> 3-Oxooctanoyl-CoA + CoA | cytosol | 2.3.1.9 | k141_53_48 | -
Acetyl-CoA C-acyltransferase (octanoyl-CoA) (r) | Acetyl-CoA + Octanoyl-CoA (n-C8:0CoA) <-> 3-Oxodecanoyl-CoA + CoA | cytosol | 2.3.1.16, 2.3.1.9 | k141_53_48 | -
Acetyl-CoA C-acyltransferase (decanoyl-CoA) (r) | Acetyl-CoA + Decanoyl-CoA (n-C10:0CoA) <-> 3-Oxododecanoyl-CoA + CoA | cytosol | 2.3.1.9 | k141_53_48 | -
Acetyl-CoA C-acyltransferase (dodecanoyl-CoA) (r) | Acetyl-CoA + Dodecanoyl-CoA (n-C12:0CoA) <-> 3-Oxotetradecanoyl-CoA + CoA | cytosol | 2.3.1.16, 2.3.1.9 | k141_53_48 | -
Acetyl-CoA C-acyltransferase (tetradecanoyl-CoA) (r) | Acetyl-CoA + Tetradecanoyl-CoA (n-C14:0CoA) <-> 3-Oxohexadecanoyl-CoA + CoA | cytosol | 2.3.1.155, 2.3.1.16, 2.3.1.9 | k141_53_48 | -
Acetyl-CoA carboxylase | Acetyl-CoA + ATP + Bicarbonate -> ADP + H+ + Malonyl CoA + Phosphate | cytosol | 6.4.1.2 | k141_20_2 or k141_20_3 or k141_20_4 or k141_8_118 or (k141_20_2 and k141_20_4) or (k141_20_3 and k141_20_4) or (k141_20_2 and k141_20_3 and k141_20_4 and k141_20_6) or (k141_20_2 and k141_20_3 and k141_20_4 and k141_20_6 and k141_8_118) | -
Malonyl-CoA-ACP transacylase | Acyl carrier protein + Malonyl CoA <-> CoA + Malonyl-[acyl-carrier protein] | cytosol | 2.3.1.-, 2.3.1.0, 2.3.1.39, 2.3.1.85, 2.3.1.86 | k141_20_9 or k141_6_72 or (k141_20_9 and k141_6_72) | -
Acetyl-CoA C-acyltransferase (3-oxovaleryl-CoA) | Acetyl-CoA + Propanoyl-CoA <-> 3-Ocopentanoyl-CoA + CoA | cytosol | - | k141_53_48 | -
3-hydroxyacyl-CoA dehydrogenase (3-hydroxyacyl-CoA dehydrogenase (3-oxovaleryl-CoA)) | 3-Ocopentanoyl-CoA + H+ + NADH <-> 3-Hydroxypentoyl-CoA + NAD+ | cytosol | - | - | -
3-hydroxyacyl-CoA dehydratase (3-hydroxypentanoyl-CoA) | 3-Hydroxypentoyl-CoA <-> H2O + Pent-2-enoyl-CoA | cytosol | - | k141_12_188 | -
3-cis-2-trans-enoyl-CoA isomerase | Tetradecenoyl-CoA (n-C14:1CoA) <-> Trans-Tetradec-2-enoyl-CoA | cytosol | 5.3.3.8 | k141_12_188 | -
3-hydroxyacyl-CoA dehydratase (3-hydroxytetradecanoyl-CoA) | (S)-3-Hydroxytetradecanoyl-CoA <-> H2O + Trans-Tetradec-2-enoyl-CoA | cytosol | 4.2.1.17, 4.2.1.74 | k141_12_188 | -
3-cis-2-trans-enoyl-CoA isomerase | Hexadecenoyl-CoA (n-C16:1CoA) <-> Trans-Hexadec-2-enoyl-CoA | cytosol | 5.3.3.8 | k141_12_188 | -
3-hydroxyacyl-CoA dehydratase (3-hydroxyhexadecanoyl-CoA) | (S)-3-Hydroxyhexadecanoyl-CoA <-> H2O + Trans-Hexadec-2-enoyl-CoA | cytosol | 4.2.1.17, 4.2.1.74 | k141_12_188 | -
3-cis-2-trans-enoyl-CoA isomerase | Octadecenoyl-CoA (n-C18:1CoA) <-> Trans-Octadec-2-enoyl-CoA | cytosol | 5.3.3.8 | k141_12_188 | -
3-hydroxyacyl-CoA dehydratase (3-hydroxyoctadecanoyl-CoA) | (S)-3-Hydroxyoctadecanoyl-CoA <-> H2O + Trans-Octadec-2-enoyl-CoA | cytosol | 4.2.1.134, 4.2.1.17 | k141_12_188 | -
3-hydroxyacyl-CoA dehydratase (3-hydroxyhexanoyl-CoA) | (S)-3-Hydroxyhexanoyl-CoA <-> H2O + Trans-Hex-2-enoyl-CoA | cytosol | 4.2.1.17, 4.2.1.74 | k141_12_188 | -
3-hydroxyacyl-CoA dehydratase (3-hydroxyoctanoyl-CoA) | (S)-3-Hydroxyoctanoyl-CoA <-> H2O + Trans-Oct-2-enoyl-CoA | cytosol | 4.2.1.17, 4.2.1.74 | k141_12_188 | -
3-hydroxyacyl-CoA dehydratase (3-hydroxydecanoyl-CoA) | (S)-3-Hydroxydecanoyl-CoA <-> Trans-Dec-2-enoyl-CoA + H2O | cytosol | 4.2.1.17, 4.2.1.74 | k141_12_188 | -
3-hydroxyacyl-CoA dehydratase (3-hydroxydodecanoyl-CoA) | (S)-3-Hydroxydodecanoyl-CoA <-> Trans-Dodec-2-enoyl-CoA + H2O | cytosol | 4.2.1.17, 4.2.1.74 | k141_12_188 | -

Subsystem: Membrane Lipid Metabolism